Model Exported from COBRA Toolbox (ssbio/Treponema_pallidum_Nichols): Alanine, aspartate and glutamate metabolism
Organism: an organism or community that the file does not name
10 reactions and 5 genes.
The model file names no subsystems; reactions are grouped by the subsystem or pathway that their identifiers have in BiGG, VMH, KEGG or MetaCyc, so a group may be only a fragment of its pathway.

1. L-Aspartate:ammonia ligase (AMP-forming) (rxn00340_c0), EC 6.3.1.1, 6.3.5.4
   ATP + L-Aspartate + NH3 => PPi + 2 H+ + AMP + L-Asparagine  (cytosol)
   Genes: TPANIC_RS02740

2. L-glutamine:D-fructose-6-phosphate isomerase (deaminating) (rxn00555_c0_f), EC 2.6.1.16
   D-fructose-6-phosphate + L-Glutamine => L-Glutamate + D-Glucosamine phosphate  (cytosol)
   Genes: TPANIC_RS04250

3. L-Glutamate:NADP+ oxidoreductase (transaminating) (rxn00085_c0_f), EC 1.4.1.13
   2 L-Glutamate + NADP => H+ + NADPH + L-Glutamine + 2-Oxoglutarate  (cytosol)
   Genes: TPANIC_RS03645

4. L-Aspartate:2-oxoglutarate aminotransferase (rxn00260_c0_f), EC 2.6.1.1
   L-Aspartate + 2-Oxoglutarate => L-Glutamate + Oxaloacetate  (cytosol)
   Genes: TPANIC_RS01110

5. L-Glutamate:NADP+ oxidoreductase (deaminating) (rxn00184_c0_f), EC 1.4.1.4, 1.4.1.3
   H2O + L-Glutamate + NADP => H+ + NH3 + NADPH + 2-Oxoglutarate  (cytosol)
   Genes: TPANIC_RS03645

6. L-Glutamate:NADP+ oxidoreductase (transaminating) (rxn00085_c0_b), EC 1.4.1.13
   H+ + NADPH + L-Glutamine + 2-Oxoglutarate => 2 L-Glutamate + NADP  (cytosol)
   Genes: TPANIC_RS03645

7. L-glutamine:D-fructose-6-phosphate isomerase (deaminating) (rxn00555_c0_b), EC 2.6.1.16
   L-Glutamate + D-Glucosamine phosphate => D-fructose-6-phosphate + L-Glutamine  (cytosol)
   Genes: TPANIC_RS04250

8. L-Glutamine amidohydrolase (rxn00189_c0), EC 6.3.5.5, 3.5.1.2, 3.5.1.38, 6.3.5.4
   H2O + L-Glutamine => L-Glutamate + NH3  (cytosol)
   Genes: TPANIC_RS03870

9. L-Aspartate:2-oxoglutarate aminotransferase (rxn00260_c0_b), EC 2.6.1.1
   L-Glutamate + Oxaloacetate => L-Aspartate + 2-Oxoglutarate  (cytosol)
   Genes: TPANIC_RS01110

10. L-Glutamate:NADP+ oxidoreductase (deaminating) (rxn00184_c0_b), EC 1.4.1.4, 1.4.1.3
   H+ + NH3 + NADPH + 2-Oxoglutarate => H2O + L-Glutamate + NADP  (cytosol)
   Genes: TPANIC_RS03645